Exchange/demand reaction in Escherichia coli 042
Subsystem of Escherichia coli 042 (maitevs/proyecto_redes), a genome-scale metabolic model of Escherichia coli 042. It holds 16 reactions and 120 genes.
The model file names no subsystems; reactions are grouped by the subsystem or pathway that their identifiers have in BiGG, VMH, KEGG or MetaCyc, so a group may be only a fragment of its pathway.

reaction | equation | compartment | EC | gene rule | PMID
Demand for ATP, Cytosolic | ATP-energy + Water → ADP + Proton + Hydrogenphosphate | cytosol | - | - | -
DNA replication | → DNA replication | cytosol | - | EC042_RS17645 and unknown genes and EC042_RS21560 and (WP_000059111.1 or EC042_RS21565) and EC042_RS02650 and EC042_RS03485 and unknown gene and EC042_RS00965 and EC042_RS17710 and EC042_RS14040 and unknown gene and EC042_RS06155 and (WP_000783678.1 or WP_000918822.1 or WP_001244106.1 or WP_000833617.1 or EC042_RS17910 or EC042_RS21070) and (EC042_RS23665 or WP_000126643.1 or WP_000126687.1 or WP_000126709.1 or WP_000290786.1 or EC042_RS26790) and unknown gene and (WP_000072064.1 or EC042_RS21550) and EC042_RS22990 and (WP_001281251.1 or EC042_RS13235) and unknown genes and (EC042_RS07370 or WP_014639162.1) and EC042_RS22330 | -
Protein biosynthesis | → Protein biosynthesis | cytosol | - | EC042_RS18495 and unknown gene and EC042_RS23250 and EC042_RS19040 and EC042_RS19085 and EC042_RS09985 and EC042_RS19105 and EC042_RS09980 and EC042_RS02950 and EC042_RS19090 and EC042_RS17905 and EC042_RS21570 and EC042_RS00985 and EC042_RS19165 and EC042_RS19150 and EC042_RS18500 and EC042_RS20560 and EC042_RS18690 and EC042_RS19095 and EC042_RS19140 and EC042_RS19135 and EC042_RS09995 and EC042_RS19100 and EC042_RS24995 and EC042_RS20565 and EC042_RS10005 and (EC042_RS22995 or EC042_RS01740) and EC042_RS12560 and EC042_RS25250 and unknown gene and EC042_RS18695 and EC042_RS13995 and EC042_RS09585 and EC042_RS03495 and EC042_RS19420 and EC042_RS19205 and EC042_RS19115 and EC042_RS09990 and EC042_RS23240 and EC042_RS19030 and EC042_RS15045 and EC042_RS05355 and EC042_RS19160 and (EC042_RS16575 or EC042_RS24010) and EC042_RS23245 and EC042_RS19080 and EC042_RS10865 and EC042_RS19065 and EC042_RS19050 and EC042_RS00150 and EC042_RS15480 and unknown gene and EC042_RS24990 and unknown gene and EC042_RS24980 and EC042_RS19200 and EC042_RS20965 and EC042_RS14540 and EC042_RS19145 and EC042_RS19075 and EC042_RS19125 and EC042_RS00890 and EC042_RS20960 and EC042_RS10815 and EC042_RS15030 and EC042_RS19070 and (EC042_RS01735 or EC042_RS19055) and EC042_RS19130 and EC042_RS19120 and EC042_RS18395 and EC042_RS19110 and (WP_000004454.1 or EC042_RS18995) and EC042_RS19045 and EC042_RS19155 and EC042_RS06105 and EC042_RS00165 and EC042_RS05175 | -
RNA transcription | → RNA transcription | cytosol | - | EC042_RS23260 and unknown gene and (EC042_RS21575 or WP_000239730.1) and EC042_RS14815 and EC042_RS19035 and EC042_RS17860 and unknown genes and (EC042_RS17915 or WP_000437371.1) and EC042_RS13720 and EC042_RS23255 and EC042_RS15035 and (EC042_RS18415 or WP_001031055.1) | -
Boundary reactions, cytosol, both ways: 5,6-Dimethylbenzimidazole; Sulfur.
Boundary reactions, cytosol, leaves the system: 5-deoxyribose; 5-Deoxyadenosine; S-Adenosyl-4-methylthio-2-oxobutanoate; 4-Hydroxy-benzyl alcohol; 5-Methylthio-D-ribose; Biotin; Hydroquinone; Glycolaldehyde; Sodium; Glycine betaine.

Genes: EC042_RS17645, EC042_RS21560, WP_000059111.1, EC042_RS21565, EC042_RS02650, EC042_RS03485, EC042_RS00965, EC042_RS17710, EC042_RS14040, EC042_RS06155, WP_000783678.1, WP_000918822.1, WP_001244106.1, WP_000833617.1, EC042_RS17910, EC042_RS21070, EC042_RS23665, WP_000126643.1, WP_000126687.1, WP_000126709.1, WP_000290786.1, EC042_RS26790, WP_000072064.1, EC042_RS21550, EC042_RS22990, WP_001281251.1, EC042_RS13235, EC042_RS07370, WP_014639162.1, EC042_RS22330, EC042_RS18495, EC042_RS23250, EC042_RS19040, EC042_RS19085, EC042_RS09985, EC042_RS19105, EC042_RS09980, EC042_RS02950, EC042_RS19090, EC042_RS17905, EC042_RS21570, EC042_RS00985, EC042_RS19165, EC042_RS19150, EC042_RS18500, EC042_RS20560, EC042_RS18690, EC042_RS19095, EC042_RS19140, EC042_RS19135, EC042_RS09995, EC042_RS19100, EC042_RS24995, EC042_RS20565, EC042_RS10005, EC042_RS22995, EC042_RS01740, EC042_RS12560, EC042_RS25250, EC042_RS18695, EC042_RS13995, EC042_RS09585, EC042_RS03495, EC042_RS19420, EC042_RS19205, EC042_RS19115, EC042_RS09990, EC042_RS23240, EC042_RS19030, EC042_RS15045, EC042_RS05355, EC042_RS19160, EC042_RS16575, EC042_RS24010, EC042_RS23245, EC042_RS19080, EC042_RS10865, EC042_RS19065, EC042_RS19050, EC042_RS00150, EC042_RS15480, EC042_RS24990, EC042_RS24980, EC042_RS19200, EC042_RS20965, EC042_RS14540, EC042_RS19145, EC042_RS19075, EC042_RS19125, EC042_RS00890, EC042_RS20960, EC042_RS10815, EC042_RS15030, EC042_RS19070, EC042_RS01735, EC042_RS19055, EC042_RS19130, EC042_RS19120, EC042_RS18395, EC042_RS19110, WP_000004454.1, EC042_RS18995, EC042_RS19045, EC042_RS19155, EC042_RS06105, EC042_RS00165, EC042_RS05175, EC042_RS23260, EC042_RS21575, WP_000239730.1, EC042_RS14815, EC042_RS19035, EC042_RS17860, EC042_RS17915, WP_000437371.1, EC042_RS13720, EC042_RS23255, EC042_RS15035, EC042_RS18415, WP_001031055.1